Cardiolipin Biosynthesis CL(i-14:0/18:2(9Z,11Z)/a-21:0/23:0) (PW244058)

Organism: Homo sapiens
Category: Metabolic

Summary:
Cardiolipin (CL) is an important component of the inner mitochondrial membrane where it constitutes about 20% of the total lipid composition. It is essential for the optimal function of numerous enzymes that are involved in mitochondrial energy metabolism (Wikipedia). Cardiolipin biosynthesis occurs mainly in the mitochondria, but there also exists an alternative synthesis route for CDP-diacylglycerol that takes place in the endoplasmic reticulum. This second route may supplement this pathway. All membrane-localized enzymes are coloured dark green in the image. First, dihydroxyacetone phosphate (or glycerone phosphate) from glycolysis is used by the cytosolic enzyme glycerol-3-phosphate dehydrogenase [NAD(+)] to synthesize sn-glycerol 3-phosphate. Second, the mitochondrial outer membrane enzyme glycerol-3-phosphate acyltransferase esterifies an acyl-group to the sn-1 position of sn-glycerol 3-phosphate to form 1-acyl-sn-glycerol 3-phosphate (lysophosphatidic acid or LPA). Third, the enzyme 1-acyl-sn-glycerol-3-phosphate acyltransferase converts LPA into phosphatidic acid (PA or 1,2-diacyl-sn-glycerol 3-phosphate) by esterifying an acyl-group to the sn-2 position of the glycerol backbone. PA is then transferred to the inner mitochondrial membrane to continue cardiolipin synthesis. Fourth, magnesium-dependent phosphatidate cytidylyltransferase catalyzes the conversion of PA into CDP-diacylglycerol. Fifth, CDP-diacylglycerol--glycerol-3-phosphate 3-phosphatidyltransferase synthesizes phosphatidylglycerophosphate (PGP). Sixth, phosphatidylglycerophosphatase and protein-tyrosine phosphatase dephosphorylates PGP to form phosphatidylglycerol (PG). Last, cardiolipin synthase catalyzes the synthesis of cardiolipin by transferring a phosphatidyl group from a second CDP-diacylglycerol to PG. It requires a divalent metal cation cofactor.

Reactions among these elements:
1. Dihydroxyacetone phosphate + NADH => Glycerol 3-phosphate + NAD; enzyme: Glycerol-3-phosphate dehydrogenase [NAD(+)], cytoplasmic (GPD1)
2. Isotetradecanoyl-CoA + Glycerol 3-phosphate => Coenzyme A + LysoPA(i-14:0/0:0); enzyme: Glycerol-3-phosphate acyltransferase (GPAM)

Proteins:
Glycerol-3-phosphate dehydrogenase [NAD(+)], cytoplasmic (GPD1, P21695); 1-Acyl-sn-glycerol-3-phosphate acyltransferase epsilon (AGPAT5, Q9NUQ2); Phosphatidate cytidylyltransferase 2 (CDS2, O95674); CDP-diacylglycerol--glycerol-3-phosphate 3-phosphatidyltransferase, mitochondrial (PGS1, Q32NB8); Phosphatidylglycerophosphatase and protein-tyrosine phosphatase 1 (PTPMT1, Q8WUK0); Cardiolipin synthase (CRLS1, Q9UJA2); Glycerol-3-phosphate acyltransferase

Genes in the diagram:
GPAM

Metabolites:
(9Z,11Z)-Octadecadienoyl-CoA; CDP-DG(i-14:0/18:2(9Z,11Z)); Coenzyme A; Cytidine monophosphate; Cytidine triphosphate; Dihydroxyacetone phosphate; Glycerol 3-phosphate; Hydrogen Ion; Isotetradecanoyl-CoA; LysoPA(i-14:0/0:0); NAD; NADH; PG(16:0/16:0); Phosphate; Pyrophosphate; Water

References:
PMID 16678169, PMID 21173190, PMID 22409430, PMID 18238778